Cardiolipin Biosynthesis CL(8:0/11:0/i-15:0/i-17:0) (SMP0667824)

Organism: Rattus norvegicus
Category: Metabolite Pathway / Metabolic
Propagated by homology from SMP0226882

Description
Cardiolipin (CL) is an important component of the inner mitochondrial membrane where it constitutes about 20% of the total lipid composition. It is essential for the optimal function of numerous enzymes that are involved in mitochondrial energy metabolism (Wikipedia). Cardiolipin biosynthesis occurs mainly in the mitochondria, but there also exists an alternative synthesis route for CDP-diacylglycerol that takes place in the endoplasmic reticulum. This second route may supplement this pathway. All membrane-localized enzymes are coloured dark green in the image. First, dihydroxyacetone phosphate (or glycerone phosphate) from glycolysis is used by the cytosolic enzyme glycerol-3-phosphate dehydrogenase [NAD(+)] to synthesize sn-glycerol 3-phosphate. Second, the mitochondrial outer membrane enzyme glycerol-3-phosphate acyltransferase esterifies an acyl-group to the sn-1 position of sn-glycerol 3-phosphate to form 1-acyl-sn-glycerol 3-phosphate (lysophosphatidic acid or LPA). Third, the enzyme 1-acyl-sn-glycerol-3-phosphate acyltransferase converts LPA into phosphatidic acid (PA or 1,2-diacyl-sn-glycerol 3-phosphate) by esterifying an acyl-group to the sn-2 position of the glycerol backbone. PA is then transferred to the inner mitochondrial membrane to continue cardiolipin synthesis. Fourth, magnesium-dependent phosphatidate cytidylyltransferase catalyzes the conversion of PA into CDP-diacylglycerol. Fifth, CDP-diacylglycerol--glycerol-3-phosphate 3-phosphatidyltransferase synthesizes phosphatidylglycerophosphate (PGP). Sixth, phosphatidylglycerophosphatase and protein-tyrosine phosphatase dephosphorylates PGP to form phosphatidylglycerol (PG). Last, cardiolipin synthase catalyzes the synthesis of cardiolipin by transferring a phosphatidyl group from a second CDP-diacylglycerol to PG. It requires a divalent metal cation cofactor.

References
PMID 15057822, PMID 22673903, PMID 15489334, PMID 15632090